One subsystem of Oscillatoria-nigro-viridis (paromita98/RECONSTRUCTION-OF-GENOME-SCALE-METABOLIC-MODEL), a genome-scale metabolic model of an organism or community that the file does not name: 7 reactions and 3 genes.

reaction | equation | compartment | EC | gene rule | PMID
Formate:NADP+ oxidoreductase | NADP + Formate → CO2 + NADPH | cytosol | 1.17.1.10 | NC_019729_1_6791568_6789400 | -
Formate:tetrahydrofolate ligase (ADP-forming) | ATP + Formate + Tetrahydrofolate → Phosphate + ADP + 10-Formyltetrahydrofolate | cytosol | 6.3.4.3 | - | -
5,10-Methenyltetrahydrofolate 5-hydrolase(decyclizing) | H2O + 5-10-Methenyltetrahydrofolate ⇌ H+ + 10-Formyltetrahydrofolate | cytosol | 3.5.4.9 | NC_019729_1_6336132_6336974 | -
5,10-methylenetetrahydrofolate:NADP+ oxidoreductase | NADP + 5-10-Methylenetetrahydrofolate ⇌ NADPH + 5-10-Methenyltetrahydrofolate | cytosol | 1.5.1.5 | NC_019729_1_6336132_6336974 | -
carbon monoxide dehydrogenase/acetyl-CoA synthase (CODH/ACS) | H+ + Acetyl-CoA + H4MPT → CoA + CO + 5-Methyl-H4MPT | cytosol | 1.2.7.4 | - | - Closed in the default model.
carbon-monoxide,water:ferredoxin oxidoreductase | H2O + CO + 2 Oxidizedferredoxin ⇌ 3 H+ + CO2 + 2 Reducedferredoxin | cytosol | 1.2.7.4 | - | -
5-methyltetrahydrofolate:ferredoxin oxidoreductase | 2 H+ + 5-10-Methylenetetrahydrofolate + 2 Reducedferredoxin → 5-Methyltetrahydrofolate + 2 Oxidizedferredoxin | cytosol | 1.5.7.1 | NC_019729_1_4326505_4327353 | -

Subsystem: reductive acetyl coenzyme A pathway I (homoacetogenic bacteria)